gluconeogenesis I in an organism or community that the file does not name
Subsystem of 2_Group2_ENRICHMENT (AuReMe/MeneVal), a genome-scale metabolic model of an organism or community that the file does not name. It holds 4 reactions and 4 genes.
The model file names no subsystems; reactions are grouped by the subsystem or pathway that their identifiers have in BiGG, VMH, KEGG or MetaCyc, so a group may be only a fragment of its pathway.

- NAD+ + (S)-malate -> CO2 + NADH + pyruvate in the cytosol. NAD-dependent malic enzyme, encoded by c1912.
- pyruvate + H2O + ATP <-> AMP + phosphoenolpyruvate + 2 H+ + phosphate in the cytosol. Phosphoenolpyruvate synthase, encoded by c2098.
- (S)-malate + NADP+ -> pyruvate + CO2 + NADPH in the cytosol. NADP-dependent malic enzyme, encoded by c2988.
- ATP + oxaloacetate -> phosphoenolpyruvate + ADP + CO2 in the cytosol. Phosphoenolpyruvate carboxykinase (ATP), encoded by c4176.

Genes: c1912, c2988, c4176, c2098